One subsystem of Brevundimonas-naejangsanensis (paromita98/RECONSTRUCTION-OF-GENOME-SCALE-METABOLIC-MODEL), a genome-scale metabolic model of Brevundimonas naejangsanensis: 71 reactions and 15 genes.

1. L-Leucine:2-oxoglutarate aminotransferase, EC 2.6.1.42
   2-Oxoglutarate + L-Leucine <=> L-Glutamate + 4MOP  (cytosol)
   Genes: NZ_CP032707_1_335719_334853
   KEGG R01090; MetaNetX MNXR96229

2. L-Valine:2-oxoglutarate aminotransferase, EC 2.6.1.42
   2-Oxoglutarate + L-Valine <=> L-Glutamate + 3-Methyl-2-oxobutanoate  (cytosol)
   Genes: NZ_CP032707_1_335719_334853
   KEGG R01214; MetaNetX MNXR96230

3. L-Isoleucine:2-oxoglutarate aminotransferase, EC 2.6.1.42
   2-Oxoglutarate + L-Isoleucine <=> L-Glutamate + 3MOP  (cytosol)
   Genes: NZ_CP032707_1_335719_334853
   KEGG R02199; MetaNetX MNXR96228

4. (S)-3-methyl-2-oxopentanoate:NAD+ 2-oxidoreductase (CoA-methylbutanoylating), EC 1.2.1.25
   NAD + CoA + 3MOP => CO2 + NADH + 2-Methylbutyryl-CoA  (cytosol)
   Genes: NZ_CP032707_1_1406963_1405977 or NZ_CP032707_1_2656062_2655115
   MetaNetX MNXR102174

5. 3-methyl-2-oxobutanoate:NAD+ oxidoreductase (CoA-mehtylpropanoylating), EC 1.2.1.25
   NAD + CoA + 3-Methyl-2-oxobutanoate => CO2 + NADH + Isobutyryl-CoA  (cytosol)
   Genes: NZ_CP032707_1_1406963_1405977 or NZ_CP032707_1_2656062_2655115
   KEGG R01210; MetaNetX MNXR102173

6. 4-methyl-2-oxopentanoate:NAD+ oxidoreductase (CoA-mehtylpropanoylating), EC 1.2.1.25
   NAD + CoA + 4MOP => CO2 + NADH + Isovaleryl-CoA  (cytosol)
   Genes: NZ_CP032707_1_1406963_1405977 or NZ_CP032707_1_2656062_2655115
   KEGG R01651; MetaNetX MNXR102172

7. Dodecanoyl-[acyl-carrier protein]:malonyl-CoA C-acyltransferase(decarboxylating, oxoacyl- and enoyl-reducing), EC 2.3.1.86
   H+ + NADH + (2E)-Dodecenoyl-[acp] => NAD + Dodecanoyl-ACP  (cytosol)
   Genes: NZ_CP032707_1_1225646_1224900 or NZ_CP032707_1_187914_189416 or NZ_CP032707_1_2546047_2547633
   KEGG R04724; MetaNetX MNXR109080

8. dodecanoyl-[acyl-carrier-protein]:malonyl-[acyl-carrier-protein] C-acyltransferase (decarboxylating), EC 2.3.1.179, 2.3.1.41
   H+ + Dodecanoyl-ACP + Malonyl-acyl-carrierprotein- => CO2 + 3-oxotetradecanoyl-acp + ACP  (cytosol)
   Genes: NZ_CP032707_1_187914_189416 or NZ_CP032707_1_2507340_2506090 or NZ_CP032707_1_2546047_2547633 or NZ_CP032707_1_2792809_2791844 or NZ_CP032707_1_32510_31239 or NZ_CP032707_1_981574_982797
   KEGG R04726; MetaNetX MNXR109082

9. (3R)-3-Hydroxytetradecanoyl-[acyl-carrier-protein]:NADP+ oxidoreductase, EC 2.3.1.86
   NADP + HMA <=> H+ + NADPH + 3-oxotetradecanoyl-acp  (cytosol)
   Genes: NZ_CP032707_1_187914_189416 or NZ_CP032707_1_2546047_2547633 or NZ_CP032707_1_33795_33058
   KEGG R04566; MetaNetX MNXR94944

10. Dodecanoyl-[acyl-carrier-protein] hydrolase, EC 3.1.2.21
   H2O + Dodecanoyl-ACP => H+ + ACP + ddca  (cytosol)
   Genes: NZ_CP032707_1_1718529_1720898 or NZ_CP032707_1_2501430_2499004
   KEGG R04014; MetaNetX MNXR108591

11. (3R)-3-Hydroxybutanoyl-[acyl-carrier-protein] hydro-lyase, EC 4.2.1.59, 4.2.1.58, 4.2.1.60, 4.2.1.61
   (R)-3-Hydroxybutanoyl-[acyl-carrier protein] => H2O + But-2-enoyl-[acyl-carrier protein]  (cytosol)
   Genes: NZ_CP032707_1_980989_981471
   KEGG R04428; MetaNetX MNXR94886

12. Butyryl-[acyl-carrier protein]:malonyl-CoA C-acyltransferase(decarboxylating, oxoacyl- and enoyl-reducing), EC 2.3.1.86
   H+ + NADH + But-2-enoyl-[acyl-carrier protein] => NAD + Butyryl-ACP  (cytosol)
   Genes: NZ_CP032707_1_1225646_1224900 or NZ_CP032707_1_187914_189416 or NZ_CP032707_1_2546047_2547633
   KEGG R04429; MetaNetX MNXR108883

13. butyryl-[acyl-carrier protein]:malonyl-[acyl-carrier-protein] C-acyltransferase (decarboxylating), EC 2.3.1.179, 2.3.1.41
   H+ + Butyryl-ACP + Malonyl-acyl-carrierprotein- => CO2 + 3-Oxohexanoyl-[acp] + ACP  (cytosol)
   Genes: NZ_CP032707_1_187914_189416 or NZ_CP032707_1_2507340_2506090 or NZ_CP032707_1_2546047_2547633 or NZ_CP032707_1_2792809_2791844 or NZ_CP032707_1_32510_31239 or NZ_CP032707_1_981574_982797
   KEGG R04952; MetaNetX MNXR109245

14. (3R)-3-Hydroxyhexanoyl-[acyl-carrier-protein]:NADP+ oxidoreductase, EC 2.3.1.86
   NADP + D-3-Hydroxyhexanoyl-[acp] <=> H+ + NADPH + 3-Oxohexanoyl-[acp]  (cytosol)
   Genes: NZ_CP032707_1_187914_189416 or NZ_CP032707_1_2546047_2547633 or NZ_CP032707_1_33795_33058
   KEGG R04953; MetaNetX MNXR94952

15. Butyryl-[acyl-carrier protein]:malonyl-CoA C-acyltransferase(decarboxylating, oxoacyl- and enoyl-reducing and thioester-hydrolysing), EC 1.3.1.39, 1.3.1.10
   H+ + NADPH + But-2-enoyl-[acyl-carrier protein] => NADP + Butyryl-ACP  (cytosol)
   Genes: NZ_CP032707_1_1225646_1224885
   KEGG R04430; MetaNetX MNXR108884

16. 3-hydroxyacyl-[acyl-carrier-protein] dehydratase (n-C4:0), EC 4.2.1.59, 4.2.1.58, 4.2.1.60, 4.2.1.61
   (R)-3-Hydroxyacyl-[acyl-carrier protein] <=> H2O + But-2-enoyl-[acyl-carrier protein]  (cytosol)
   Genes: NZ_CP032707_1_980989_981471

17. (3R)-3-Hydroxybutanoyl-[acyl-carrier-protein] hydro-lyase, EC 2.3.1.86
   D-3-Hydroxyhexanoyl-[acp] <=> H2O + (2E)-Hexenoyl-[acp]  (cytosol)
   Genes: NZ_CP032707_1_187914_189416 or NZ_CP032707_1_2546047_2547633 or NZ_CP032707_1_980989_981471
   KEGG R04954; MetaNetX MNXR94887

18. Hexanoyl-[acyl-carrier protein]:malonyl-CoA C-acyltransferase(decarboxylating, oxoacyl- and enoyl-reducing), EC 2.3.1.86
   H+ + NADH + (2E)-Hexenoyl-[acp] => NAD + Hexanoyl-ACP  (cytosol)
   Genes: NZ_CP032707_1_1225646_1224900 or NZ_CP032707_1_187914_189416 or NZ_CP032707_1_2546047_2547633
   KEGG R04955; MetaNetX MNXR109246

19. hexanoyl-[acyl-carrier protein]:malonyl-[acyl-carrier-protein] C-acyltransferase (decarboxylating), EC 2.3.1.179, 2.3.1.41
   H+ + Hexanoyl-ACP + Malonyl-acyl-carrierprotein- => CO2 + 3-oxooctanoyl-acp + ACP  (cytosol)
   Genes: NZ_CP032707_1_187914_189416 or NZ_CP032707_1_2507340_2506090 or NZ_CP032707_1_2546047_2547633 or NZ_CP032707_1_2792809_2791844 or NZ_CP032707_1_32510_31239 or NZ_CP032707_1_981574_982797
   KEGG R04957; MetaNetX MNXR109248

20. (3R)-3-Hydroxyoctanoyl-[acyl-carrier-protein]:NADP+ oxidoreductase, EC 2.3.1.86
   NADP + (R)-3-Hydroxyoctanoyl-[acyl-carrier protein] <=> H+ + NADPH + 3-oxooctanoyl-acp  (cytosol)
   Genes: NZ_CP032707_1_187914_189416 or NZ_CP032707_1_2546047_2547633 or NZ_CP032707_1_33795_33058
   KEGG R04536; MetaNetX MNXR94953

21. Hexanoyl-[acyl-carrier protein]:oxoacyl- and enoyl-reducing and thioester-hydrolysing), EC 2.3.1.86, 2.3.1.85
   H+ + NADPH + (2E)-Hexenoyl-[acp] => NADP + Hexanoyl-ACP  (cytosol)
   Genes: NZ_CP032707_1_1225646_1224885 or NZ_CP032707_1_187914_189416 or NZ_CP032707_1_2546047_2547633
   KEGG R04956; MetaNetX MNXR109247

22. (3R)-3-Hydroxypalmitoyl-[acyl-carrier-protein] hydro-lyase, EC 2.3.1.86
   R-3-hydroxypalmitoyl-acyl-carrierprotein- <=> H2O + (2E)-Hexadecenoyl-[acp]  (cytosol)
   Genes: NZ_CP032707_1_187914_189416 or NZ_CP032707_1_2546047_2547633 or NZ_CP032707_1_980989_981471
   KEGG R04544; MetaNetX MNXR94881

23. Hexadecanoyl-[acyl-carrier protein]:malonyl-CoA C-acyltransferase(decarboxylating, oxoacyl- and enoyl-reducing), EC 2.3.1.86
   H+ + NADH + (2E)-Hexadecenoyl-[acp] => NAD + hexadecanoyl-acp  (cytosol)
   Genes: NZ_CP032707_1_1225646_1224900 or NZ_CP032707_1_187914_189416 or NZ_CP032707_1_2546047_2547633
   KEGG R04969; MetaNetX MNXR109258

24. Hexadecanoyl-[acyl-carrier protein:malonyl-CoA C-acyltransferase(decarboxylating, oxoacyl- and enoyl-reducing and thioester-hydrolysing), EC 2.3.1.86, 2.3.1.85
   H+ + NADPH + (2E)-Hexadecenoyl-[acp] => NADP + hexadecanoyl-acp  (cytosol)
   Genes: NZ_CP032707_1_1225646_1224885 or NZ_CP032707_1_187914_189416 or NZ_CP032707_1_2546047_2547633
   KEGG R04970; MetaNetX MNXR109259

25. trans hexadecenoyl-[acp] reductase, EC 1.3.1.9
   H+ + NADH + (2E)-Hexadecenoyl-[acp] => NAD + Palmitoyl-ACP  (cytosol)
   Genes: NZ_CP032707_1_1225646_1224900

26. trans hexadecenoyl-[acp] reductase (NADPH, B-specific), EC 1.3.1.39, 1.3.1.10
   H+ + NADPH + (2E)-Hexadecenoyl-[acp] <=> NADP + Palmitoyl-ACP  (cytosol)
   Genes: NZ_CP032707_1_1225646_1224885

27. (3R)-3-Hydroxybutanoyl-[acyl-carrier-protein] hydro-lyase, EC 2.3.1.86
   (R)-3-Hydroxyoctanoyl-[acyl-carrier protein] => H2O + (2E)-Octenoyl-[acp]  (cytosol)
   Genes: NZ_CP032707_1_187914_189416 or NZ_CP032707_1_2546047_2547633 or NZ_CP032707_1_980989_981471
   KEGG R04537; MetaNetX MNXR94888

28. Octanoyl-[acyl-carrier protein]:malonyl-CoA C-acyltransferase(decarboxylating, oxoacyl- and enoyl-reducing), EC 2.3.1.86
   H+ + NADH + (2E)-Octenoyl-[acp] => NAD + Octanoyl-ACP  (cytosol)
   Genes: NZ_CP032707_1_1225646_1224900 or NZ_CP032707_1_187914_189416 or NZ_CP032707_1_2546047_2547633
   KEGG R04958; MetaNetX MNXR109249

29. Octanoyl-[acyl-carrier protein]:malonyl-[acyl-carrier-protein] C-acyltransferase (decarboxylating), EC 2.3.1.179, 2.3.1.41
   H+ + Octanoyl-ACP + Malonyl-acyl-carrierprotein- => CO2 + 3-oxodecanoyl-acp + ACP  (cytosol)
   Genes: NZ_CP032707_1_187914_189416 or NZ_CP032707_1_2507340_2506090 or NZ_CP032707_1_2546047_2547633 or NZ_CP032707_1_2792809_2791844 or NZ_CP032707_1_32510_31239 or NZ_CP032707_1_981574_982797
   KEGG R04960; MetaNetX MNXR109251

30. (3R)-3-Hydroxydecanoyl-[acyl-carrier-protein]:NADP+ oxidoreductase, EC 2.3.1.86
   H+ + NADPH + 3-oxodecanoyl-acp => NADP + (R)-3-Hydroxydecanoyl-[acyl-carrier protein]  (cytosol)
   Genes: NZ_CP032707_1_187914_189416 or NZ_CP032707_1_2546047_2547633 or NZ_CP032707_1_33795_33058
   KEGG R04534; MetaNetX MNXR94941

31. (3R)-3-Hydroxybutanoyl-[acyl-carrier-protein] hydro-lyase, EC 2.3.1.86
   (R)-3-Hydroxydecanoyl-[acyl-carrier protein] <=> H2O + (2E)-Decenoyl-[acp]  (cytosol)
   Genes: NZ_CP032707_1_187914_189416 or NZ_CP032707_1_2546047_2547633 or NZ_CP032707_1_980989_981471
   KEGG R04535; MetaNetX MNXR94876

32. Decanoyl-[acyl-carrier protein]:malonyl-CoA C-acyltransferase(decarboxylating, oxoacyl- and enoyl-reducing), EC 2.3.1.86
   H+ + NADH + (2E)-Decenoyl-[acp] => NAD + Decanoyl-ACP  (cytosol)
   Genes: NZ_CP032707_1_1225646_1224900 or NZ_CP032707_1_187914_189416 or NZ_CP032707_1_2546047_2547633
   KEGG R04961; MetaNetX MNXR109252

33. Decanoyl-[acyl-carrier protein]:malonyl-[acyl-carrier-protein] C-acyltransferase (decarboxylating), EC 2.3.1.179, 2.3.1.41
   H+ + Decanoyl-ACP + Malonyl-acyl-carrierprotein- => CO2 + 3-oxododecanoyl-acp + ACP  (cytosol)
   Genes: NZ_CP032707_1_187914_189416 or NZ_CP032707_1_2507340_2506090 or NZ_CP032707_1_2546047_2547633 or NZ_CP032707_1_2792809_2791844 or NZ_CP032707_1_32510_31239 or NZ_CP032707_1_981574_982797
   KEGG R04963; MetaNetX MNXR109254

34. (3R)-3-Hydroxydodecanoyl-[acyl-carrier-protein]:NADP+ oxidoreductase, EC 2.3.1.86
   NADP + D-3-Hydroxydodecanoyl-[acp] <=> H+ + NADPH + 3-oxododecanoyl-acp  (cytosol)
   Genes: NZ_CP032707_1_187914_189416 or NZ_CP032707_1_2546047_2547633 or NZ_CP032707_1_33795_33058
   KEGG R04964; MetaNetX MNXR94942

35. fatty-acyl-ACP hydrolase, EC 3.1.2.14
   H2O + Decanoyl-ACP => H+ + ACP + Decanoate  (cytosol)
   KEGG R08158; MetaNetX MNXR111735

36. Decanoyl-[acyl-carrier protein]:malonyl-CoA C-acyltransferase(decarboxylating, oxoacyl- and enoyl-reducing and thioester-hydrolysing), EC 2.3.1.86, 2.3.1.85
   H+ + NADPH + (2E)-Decenoyl-[acp] => NADP + Decanoyl-ACP  (cytosol)
   Genes: NZ_CP032707_1_1225646_1224885 or NZ_CP032707_1_187914_189416 or NZ_CP032707_1_2546047_2547633
   KEGG R04962; MetaNetX MNXR109253

37. fatty-acyl-ACP hydrolase, EC 3.1.2.14
   H2O + Octanoyl-ACP => H+ + ACP + octanoate  (cytosol)
   KEGG R08157; MetaNetX MNXR111734

38. Octanoyl-[acyl-carrier protein]:malonyl-CoA C-acyltransferase(decarboxylating, oxoacyl- and enoyl-reducing and thioester-hydrolysing), EC 2.3.1.86, 2.3.1.85
   H+ + NADPH + (2E)-Octenoyl-[acp] => NADP + Octanoyl-ACP  (cytosol)
   Genes: NZ_CP032707_1_1225646_1224885 or NZ_CP032707_1_187914_189416 or NZ_CP032707_1_2546047_2547633
   KEGG R04959; MetaNetX MNXR109250

39. (3R)-3-Hydroxypalmitoyl-[acyl-carrier-protein] hydro-lyase, EC 2.3.1.86
   HMA <=> H2O + (2E)-Tetradecenoyl-[acp]  (cytosol)
   Genes: NZ_CP032707_1_187914_189416 or NZ_CP032707_1_2546047_2547633 or NZ_CP032707_1_980989_981471
   KEGG R04568; MetaNetX MNXR94879

40. Tetradecanoyl-[acyl-carrier protein]:malonyl-CoA C-acyltransferase(decarboxylating, oxoacyl- and enoyl-reducing), EC 2.3.1.86
   H+ + NADH + (2E)-Tetradecenoyl-[acp] => NAD + Myristoyl-ACP  (cytosol)
   Genes: NZ_CP032707_1_1225646_1224900 or NZ_CP032707_1_187914_189416 or NZ_CP032707_1_2546047_2547633
   KEGG R04966; MetaNetX MNXR109255

41. Tetradecanoyl-[acyl-carrier protein]:malonyl-[acyl-carrier-protein] C-acyltransferase (decarboxylating), EC 2.3.1.179, 2.3.1.41
   H+ + Myristoyl-ACP + Malonyl-acyl-carrierprotein- => CO2 + 3-oxohexadecanoyl-acp + ACP  (cytosol)
   Genes: NZ_CP032707_1_187914_189416 or NZ_CP032707_1_2507340_2506090 or NZ_CP032707_1_2546047_2547633 or NZ_CP032707_1_2792809_2791844 or NZ_CP032707_1_32510_31239 or NZ_CP032707_1_981574_982797
   KEGG R04968; MetaNetX MNXR109257

42. (3R)-3-Hydroxypalmitoyl-[acyl-carrier-protein]:NADP+ oxidoreductase, EC 2.3.1.86
   NADP + R-3-hydroxypalmitoyl-acyl-carrierprotein- <=> H+ + NADPH + 3-oxohexadecanoyl-acp  (cytosol)
   Genes: NZ_CP032707_1_187914_189416 or NZ_CP032707_1_2546047_2547633 or NZ_CP032707_1_33795_33058
   KEGG R04543; MetaNetX MNXR94946

43. fatty-acyl-ACP hydrolase, EC 3.1.2.14
   H2O + Myristoyl-ACP => H+ + ACP + Myristic acid  (cytosol)
   KEGG R08159; MetaNetX MNXR111736

44. Tetradecanoyl-[acyl-carrier protein]:malonyl-CoA C-acyltransferase(decarboxylating, oxoacyl- and enoyl-reducing and thioester-hydrolysing), EC 2.3.1.86, 2.3.1.85
   H+ + NADPH + (2E)-Tetradecenoyl-[acp] => NADP + Myristoyl-ACP  (cytosol)
   Genes: NZ_CP032707_1_1225646_1224885 or NZ_CP032707_1_187914_189416 or NZ_CP032707_1_2546047_2547633
   KEGG R04967; MetaNetX MNXR109256

45. (3R)-3-Hydroxybutanoyl-[acyl-carrier protein]:NADP+ oxidoreductase, EC 2.3.1.86
   NADP + (R)-3-Hydroxybutanoyl-[acyl-carrier protein] <=> H+ + NADPH + Acetoacetyl-ACP  (cytosol)
   Genes: NZ_CP032707_1_187914_189416 or NZ_CP032707_1_2546047_2547633 or NZ_CP032707_1_33795_33058
   KEGG R04533; MetaNetX MNXR94951

46. Acyl-[acyl-carrier-protein]:malonyl-[acyl-carrier-protein] C-acyltransferase (decarboxylating), EC 2.3.1.179, 2.3.1.41
   H+ + Malonyl-acyl-carrierprotein- + Acetyl-ACP => CO2 + Acetoacetyl-ACP + ACP  (cytosol)
   Genes: NZ_CP032707_1_187914_189416 or NZ_CP032707_1_2507340_2506090 or NZ_CP032707_1_2546047_2547633 or NZ_CP032707_1_2792809_2791844 or NZ_CP032707_1_32510_31239 or NZ_CP032707_1_981574_982797
   KEGG R04355; MetaNetX MNXR100912

47. Dodecanoyl-[acyl-carrier protein]: malonyl-CoA C-acyltransferase(decarboxylating, oxoacyl- and enoyl-reducing and thioester-hydrolysing), EC 2.3.1.86, 2.3.1.85
   H+ + NADPH + (2E)-Dodecenoyl-[acp] => NADP + Dodecanoyl-ACP  (cytosol)
   Genes: NZ_CP032707_1_1225646_1224885 or NZ_CP032707_1_187914_189416 or NZ_CP032707_1_2546047_2547633
   KEGG R04725; MetaNetX MNXR109081

48. acyl-[acyl-carrier-protein]:NAD+ oxidoreductase, EC 1.3.1.9
   H+ + NADH + trans-2,3-Dehydroacyl-[acyl-carrier protein] => NAD + Acyl-[acyl-carrier protein]  (cytosol)
   Genes: NZ_CP032707_1_1225646_1224900
   KEGG R01403; MetaNetX MNXR106970

49. Acyl-[acyl-carrier protein]:NADP+ oxidoreductase (A-specific), EC 1.3.1.39, 1.3.1.10
   H+ + NADPH + trans-2,3-Dehydroacyl-[acyl-carrier protein] => NADP + Acyl-[acyl-carrier protein]  (cytosol)
   Genes: NZ_CP032707_1_1225646_1224885
   KEGG R01404; MetaNetX MNXR106971

50. (3R)-3-Hydroxypalmitoyl-[acyl-carrier protein] hydro-lyase, EC 4.2.1.59, 4.2.1.58, 4.2.1.60, 4.2.1.61
   R-3-hydroxypalmitoyl-acyl-carrierprotein- <=> H2O + 2-Hexadecenoyl-[acyl-carrier protein]  (cytosol)
   Genes: NZ_CP032707_1_980989_981471

51. rxn07579, EC 1.3.1.9
   H+ + NADH + (2E)-Octadecenoyl-[acp] => NAD + Stearoyl-[acyl-carrier protein]  (cytosol)
   Genes: NZ_CP032707_1_1225646_1224900
   KEGG R07765; MetaNetX MNXR111353

52. RXN-9548, EC 3.1.2.14
   H2O + Stearoyl-[acyl-carrier protein] => H+ + ACP + ocdca  (cytosol)

53. 3-oxoacyl-[acyl-carrier-protein] reductase (n-C12:1), EC 1.1.1.100
   H+ + NADPH + 3-oxo-cis-dodec-5-enoyl-[acyl-carrier protein] <=> NADP + (R)-3-hydroxy-cis-dodec-5-enoyl-[acyl-carrier protein]  (cytosol)
   Genes: NZ_CP032707_1_33795_33058

54. 3-hydroxyacyl-[acyl-carrier-protein] dehydratase (n-C12:1), EC 4.2.1.59, 4.2.1.58, 4.2.1.60, 4.2.1.61
   (R)-3-hydroxy-cis-dodec-5-enoyl-[acyl-carrier protein] => H2O + trans-3-cis-5-dodecenoyl-[acyl-carrier protein]  (cytosol)
   Genes: NZ_CP032707_1_980989_981471

55. enoyl-[acyl-carrier-protein] reductase (NADH) (n-C12:1), EC 1.3.1.9
   H+ + NADH + trans-3-cis-5-dodecenoyl-[acyl-carrier protein] <=> NAD + cis-dodec-5-enoyl-[acyl-carrier protein]  (cytosol)
   Genes: NZ_CP032707_1_1225646_1224900

56. enoyl-[acyl-carrier-protein] reductase (NADPH) (n-C12:1), EC 1.3.1.39, 1.3.1.10
   H+ + NADPH + trans-3-cis-5-dodecenoyl-[acyl-carrier protein] <=> NADP + cis-dodec-5-enoyl-[acyl-carrier protein]  (cytosol)
   Genes: NZ_CP032707_1_1225646_1224885

57. 3-oxoacyl-[acyl-carrier-protein] reductase (n-C14:1), EC 1.1.1.100
   H+ + NADPH + 3-oxo-cis-myristol-7-eoyl-[acyl-carrier protein] <=> NADP + (R)-3-hydroxy-cis-myristol-7-eoyl-[acyl-carrier protein]  (cytosol)
   Genes: NZ_CP032707_1_33795_33058

58. 3-hydroxyacyl-[acyl-carrier-protein] dehydratase (n-C14:1), EC 4.2.1.59, 4.2.1.58, 4.2.1.60, 4.2.1.61
   (R)-3-hydroxy-cis-myristol-7-eoyl-[acyl-carrier protein] => H2O + trans-3-cis-7-myristoleoyl-[acyl-carrier protein]  (cytosol)
   Genes: NZ_CP032707_1_980989_981471

59. enoyl-[acyl-carrier-protein] reductase (NADH) (n-C14:1), EC 1.3.1.9
   H+ + NADH + trans-3-cis-7-myristoleoyl-[acyl-carrier protein] <=> NAD + Tetradecenoyl-ACP  (cytosol)
   Genes: NZ_CP032707_1_1225646_1224900

60. enoyl-[acyl-carrier-protein] reductase (NADPH) (n-C14:1), EC 1.3.1.39, 1.3.1.10
   H+ + NADPH + trans-3-cis-7-myristoleoyl-[acyl-carrier protein] <=> NADP + Tetradecenoyl-ACP  (cytosol)
   Genes: NZ_CP032707_1_1225646_1224885

61. 3-oxoacyl-[acyl-carrier-protein] reductase (n-C16:1), EC 1.1.1.100
   H+ + NADPH + 3-oxo-cis-palm-9-eoyl-[acyl-carrier protein] <=> NADP + (R)-3-hydroxy-cis-palm-9-eoyl-[acyl-carrier protein]  (cytosol)
   Genes: NZ_CP032707_1_33795_33058

62. 3-hydroxyacyl-[acyl-carrier-protein] dehydratase (n-C16:1), EC 4.2.1.59, 4.2.1.58, 4.2.1.60, 4.2.1.61
   (R)-3-hydroxy-cis-palm-9-eoyl-[acyl-carrier protein] => H2O + trans-3-cis-9-palmitoleoyl-[acyl-carrier protein]  (cytosol)
   Genes: NZ_CP032707_1_980989_981471

63. enoyl-[acyl-carrier-protein] reductase (NADH) (n-C16:1), EC 1.3.1.9
   H+ + NADH + trans-3-cis-9-palmitoleoyl-[acyl-carrier protein] <=> NAD + Hexadecenoyl-ACP  (cytosol)
   Genes: NZ_CP032707_1_1225646_1224900

64. enoyl-[acyl-carrier-protein] reductase (NADPH) (n-C16:1), EC 1.3.1.39, 1.3.1.10
   H+ + NADPH + trans-3-cis-9-palmitoleoyl-[acyl-carrier protein] <=> NADP + Hexadecenoyl-ACP  (cytosol)
   Genes: NZ_CP032707_1_1225646_1224885

65. 3-oxoacyl-[acyl-carrier-protein] reductase (n-C18:0), EC 1.1.1.100
   H+ + NADPH + 3-Oxooctadecanoyl-[acyl-carrier protein] <=> NADP + R-3-Hydroxyoctadecanoyl-acyl-carrierprotein-  (cytosol)
   Genes: NZ_CP032707_1_33795_33058

66. 3-hydroxyacyl-[acyl-carrier-protein] dehydratase (n-C18:0), EC 4.2.1.59, 4.2.1.58, 4.2.1.60, 4.2.1.61
   R-3-Hydroxyoctadecanoyl-acyl-carrierprotein- => H2O + trans-octadec-2-enoyl-[acyl-carrier protein]  (cytosol)
   Genes: NZ_CP032707_1_980989_981471
   KEGG R07764; MetaNetX MNXR94883

67. 3-oxoacyl-[acyl-carrier-protein] reductase (n-C18:1), EC 1.1.1.100
   H+ + NADPH + 3-oxo-cis-vacc-11-enoyl-[acyl-carrier protein] <=> NADP + (R)-3-hydroxy-cis-vacc-11-enoyl-[acyl-carrier protein]  (cytosol)
   Genes: NZ_CP032707_1_33795_33058

68. 3-hydroxyacyl-[acyl-carrier-protein] dehydratase (n-C18:1), EC 4.2.1.59, 4.2.1.58, 4.2.1.60, 4.2.1.61
   (R)-3-hydroxy-cis-vacc-11-enoyl-[acyl-carrier protein] => H2O + trans-3-cis-11-vacceoyl-[acyl-carrier protein]  (cytosol)
   Genes: NZ_CP032707_1_980989_981471

69. enoyl-[acyl-carrier-protein] reductase (NADH) (n-C18:1), EC 1.3.1.9
   H+ + NADH + trans-3-cis-11-vacceoyl-[acyl-carrier protein] <=> NAD + Octadecenoyl-ACP  (cytosol)
   Genes: NZ_CP032707_1_1225646_1224900

70. enoyl-[acyl-carrier-protein] reductase (NADPH) (n-C18:1), EC 1.3.1.39, 1.3.1.10
   H+ + NADPH + trans-3-cis-11-vacceoyl-[acyl-carrier protein] <=> NADP + Octadecenoyl-ACP  (cytosol)
   Genes: NZ_CP032707_1_1225646_1224885

71. fatty-acyl-ACP hydrolase, EC 3.1.2.14
   H2O + Octadecanoyl-ACP => H+ + ACP + ocdca  (cytosol)

Subsystem: anteiso-branched-chain fatty acid biosynthesis